UTP and CTP dephosphorylation I in an organism or community that the file does not name
Subsystem of BC (cumbof/muODE), a genome-scale metabolic model of an organism or community that the file does not name. It holds 19 reactions and 6 genes.

1. ATP phosphohydrolase (protein-secreting), EC 7.1.2.2
   H2O + ATP => H+ + ADP + Phosphate  (cytosol)
   Genes: CP022412_2_2487 or CP022412_2_2891 or CP022412_2_2881

2. Adenosine 5'-monophosphate phosphohydrolase, EC 3.1.3.5
   H2O + AMP => Phosphate + Adenosine  (cytosol)
   Genes: CP022412_2_1333

3. Cytidine-5'-monophosphate phosphohydrolase, EC 3.1.3.5
   H2O + CMP => Phosphate + Cytidine  (cytosol)
   Genes: CP022412_2_1333

4. UTP:ammonia ligase(ADP-forming), EC 6.3.4.2
   ATP + NH3 + UTP => 2 H+ + ADP + Phosphate + CTP  (cytosol)
   Genes: CP022412_2_2351

5. UTP:L-glutamine amido-ligase (ADP-forming), EC 6.3.4.2
   H2O + ATP + L-Glutamine + UTP => 2 H+ + ADP + Phosphate + L-Glutamate + CTP  (cytosol)
   Genes: CP022412_2_2351

6. Uridine 5'-monophosphate phosphohydrolase, EC 3.1.3.5
   H2O + UMP => Phosphate + Uridine  (cytosol)
   Genes: CP022412_2_1333

7. Inosine 5'-monophosphate phosphohydrolase, EC 3.1.3.5
   H2O + IMP => Phosphate + Inosine  (cytosol)
   Genes: CP022412_2_1333

8. Guanosine 5'-monophosphate phosphohydrolase, EC 3.1.3.5
   H2O + GMP => Phosphate + Guanosine  (cytosol)
   Genes: CP022412_2_1333

9. Thymidylate 5'-phosphohydrolase, EC 3.1.3.5
   H2O + dTMP => Phosphate + Thymidine  (cytosol)
   Genes: CP022412_2_1333

10. dCDP nucleotidohydrolase, EC 3.6.1.9, 3.6.1.12, 3.6.1.65
   H2O + dCDP => 2 H+ + Phosphate + dCMP  (cytosol)
   Genes: CP022412_2_3268

11. 2'-Deoxycytidine 5'-monophosphate phosphohydrolase, EC 3.1.3.5
   H2O + dCMP => Phosphate + Deoxycytidine  (cytosol)
   Genes: CP022412_2_1333

12. 2'-Deoxyguanosine 5'-monophosphate phosphohydrolase, EC 3.1.3.5
   H2O + dGMP => Phosphate + Deoxyguanosine  (cytosol)
   Genes: CP022412_2_1333

13. 2'-Deoxyadenosine 5'-monophosphate phosphohydrolase, EC 3.1.3.5
   H2O + dAMP => Phosphate + Deoxyadenosine  (cytosol)
   Genes: CP022412_2_1333

14. 2'-Deoxyuridine 5'-monophosphate phosphohydrolase, EC 3.1.3.5
   H2O + dUMP => Phosphate + Deoxyuridine  (cytosol)
   Genes: CP022412_2_1333

15. Nicotinamide ribonucleotide phosphohydrolase, EC 3.1.3.5
   H2O + Nicotinamide ribonucleotide => Phosphate + N-Ribosylnicotinamide  (cytosol)
   Genes: CP022412_2_1333

16. Xanthosine 5'-phosphate phosphohydrolase, EC 3.1.3.5
   H2O + XMP => Phosphate + Xanthosine  (cytosol)
   Genes: CP022412_2_1333

17. Nicotinate D-ribonucleotide phosphohydrolase, EC 3.1.3.5
   H2O + Nicotinate ribonucleotide => Phosphate + Nicotinate D-ribonucleoside  (cytosol)
   Genes: CP022412_2_1333

18. 5'-ribonucleotide phosphohydrolase, EC 3.1.3.5
   H2O + 5'-Ribonucleotide => H+ + Phosphate + Ribonucleoside  (cytosol)
   Genes: CP022412_2_1333

19. 5'-nucleotidase (dIMP), EC 3.1.3.5
   H2O + dIMP => Phosphate + Deoxyinosine  (cytosol)
   Genes: CP022412_2_1333